Cardiolipin Biosynthesis CL(16:0/16:0/16:0/22:0) (SMP0080877, PW081893)

Organism: Arabidopsis thaliana
Category: Metabolic

Summary:
Cardiolipin (CL) is an important component of the inner mitochondrial membrane, and it is essential for the optimal function of numerous enzymes that are involved in mitochondrial energy metabolism (Wikipedia). Cardiolipin biosynthesis occurs mainly in the mitochondria. All membrane-localized enzymes are coloured dark green in the image. First, dihydroxyacetone phosphate (or glycerone phosphate) from glycolysis is used by the chloroplastic enzyme glycerol-3-phosphate dehydrogenase [NAD(+)] to synthesize sn-glycerol 3-phosphate. Second, the mitochondrial enzyme glycerol-3-phosphate acyltransferase esterifies an acyl-group to the sn-1 position of sn-glycerol 3-phosphate to form 1-acyl-sn-glycerol 3-phosphate (lysophosphatidic acid or LPA). Third, the enzyme 1-acyl-sn-glycerol-3-phosphate acyltransferase converts LPA into phosphatidic acid (PA or 1,2-diacyl-sn-glycerol 3-phosphate) by esterifying an acyl-group to the sn-2 position of the glycerol backbone. PA is then transferred to the inner mitochondrial membrane to continue cardiolipin synthesis. Fourth, magnesium-dependent phosphatidate cytidylyltransferase catalyzes the conversion of PA into CDP-diacylglycerol. Fifth, CDP-diacylglycerol--glycerol-3-phosphate 3-phosphatidyltransferase synthesizes phosphatidylglycerophosphate (PGP). Sixth, phosphatidylglycerophosphatase and protein-tyrosine phosphatase dephosphorylates PGP to form phosphatidylglycerol (PG). Last, cardiolipin synthase catalyzes the synthesis of cardiolipin by transferring a phosphatidyl group from a second CDP-diacylglycerol to PG. It requires a divalent metal cation cofactor.

Reactions and transport:
1. NADH + Dihydroxyacetone phosphate + Hydrogen Ion => NAD + Glycerol 3-phosphate; catalyst: Glycerol-3-phosphate dehydrogenase [NAD(+)], chloroplastic (DHAPRD)
2. Palmityl-CoA + Glycerol 3-phosphate => Coenzyme A + LPA(16:0/0:0); catalyst: glycerol-3-phosphate acyltransferase 1 (GPAT1)
3. Palmityl-CoA + LPA(16:0/0:0) => Coenzyme A + PA(16:0/16:0); catalyst: 1-acyl-sn-glycerol-3-phosphate acyltransferase 3 (LPAT3)
4. Transport: PA(16:0/16:0) [Mitochondrial Outer Membrane] => PA(16:0/16:0) [Mitochondrial Inner Membrane]
5. Cytidine triphosphate + PA(16:0/16:0) => Pyrophosphate + CDP-DG(16:0/16:0); catalyst: Phosphatidate cytidylyltransferase 1 (CDS1); EC 2.7.7.41
6. Glycerol 3-phosphate + CDP-DG(16:0/16:0) => Cytidine monophosphate + PGP(16:0/16:0); catalyst: CDP-diacylglycerol--glycerol-3-phosphate 3-phosphatidyltransferase 1, chloroplastic (PGP1); EC 2.7.8.5
7. Water + PGP(16:0/16:0) => PG(16:0/16:0) + Phosphate; catalyst: Putative dual specificity protein phosphatase DSP8 (AT2G35680)
8. PG(16:0/16:0) + CDP-DG(16:0/22:0) => Cytidine monophosphate + CL(16:0/16:0/16:0/22:0); catalyst: Cardiolipin synthase (CMP-forming), mitochondrial (CLS)

Linked pathways:
Glycolysis via Dihydroxyacetone phosphate

Proteins:
Cardiolipin synthase (CMP-forming), mitochondrial (CLS, Q93YW7); Phosphatidate cytidylyltransferase 1 (CDS1, O04928); 1-acyl-sn-glycerol-3-phosphate acyltransferase 3 (LPAT3, Q9SYC8); Putative dual specificity protein phosphatase DSP8 (AT2G35680, Q9ZQP1); glycerol-3-phosphate acyltransferase 1 (GPAT1, Q9SHJ5); CDP-diacylglycerol--glycerol-3-phosphate 3-phosphatidyltransferase 1, chloroplastic (PGP1, O80952); Glycerol-3-phosphate dehydrogenase [NAD(+)] 1, chloroplastic (DHAPRD, Q9SCX9)

Metabolites:
CDP-DG(16:0/16:0); CDP-DG(16:0/22:0); CL(16:0/16:0/16:0/22:0); Coenzyme A; Cytidine monophosphate; Cytidine triphosphate; Dihydroxyacetone phosphate; Glycerol 3-phosphate; Hydrogen Ion; LPA(16:0/0:0); NAD; NADH; PA(16:0/16:0); PG(16:0/16:0); PGP(16:0/16:0); Palmityl-CoA; Phosphate; Pyrophosphate; Water